Methionine Metabolism in an organism or community that the file does not name
Subsystem of E. coli iJR904 (bioasp/meneco-pp), a genome-scale metabolic model of an organism or community that the file does not name. It holds 14 reactions.
The model file names no subsystems; reactions are grouped by the subsystem or pathway that their identifiers have in BiGG, VMH, KEGG or MetaCyc, so a group may be only a fragment of its pathway.

- hom-L + Succinyl-CoA -> O-Succinyl-L-homoserine + Coenzyme A in the cytosol. Homoserine O-succinyltransferase (EC 2.3.1.46), no gene assigned.
- cys-L + O-Succinyl-L-homoserine -> Succinate + H+ + cyst-L in the cytosol. O-succinylhomoserine lyase (L-cysteine) (EC 2.5.1.48), no gene assigned.
- cyst-L + H2O -> Pyruvate + hcys-L + Ammonium in the cytosol. Cystathionine b-lyase (EC 4.4.1.8), no gene assigned.
- S-Adenosyl-L-methionine + hcys-L -> H+ + met-L + S-Adenosyl-L-homocysteine in the cytosol. Homocysteine S-methyltransferase (EC 2.1.1, 2.1.1.10), no gene assigned.
- S-Adenosyl-L-homocysteine + H2O -> S-Ribosyl-L-homocysteine + Adenine in the cytosol. S-adenosylhomocysteine nucleosidase (EC 3.2.2.9), no gene assigned.
- S-Ribosyl-L-homocysteine -> 4,5-dihydroxy-2,3-pentanedione + hcys-L in the cytosol. S-ribosylhomocysteine cleavage enzyme (EC 4.4.1.21), no gene assigned.
- hcys-L + S-Methyl-L-methionine -> H+ + 2 met-L in the cytosol. Homocysteine Methyltransferase (EC 2.1.1.10), no gene assigned.
- ATP C10H12N5O13P3 + H2O + met-L -> Diphosphate + Phosphate + S-Adenosyl-L-methionine in the cytosol. Methionine adenosyltransferase (EC 2.5.1.6), no gene assigned.
- Hydrogen peroxide + met-L -> metsox-S-L + H2O in the cytosol. Methionine oxidation (spontaneous), no gene assigned.
- metsox-S-L + Reduced thioredoxin -> H2O + Oxidized thioredoxin + met-L in the cytosol. L-methionine-S-oxide reductase (EC 1.8.4.13, 1.8.4.14), no gene assigned.
- Hydrogen peroxide + met-L -> metsox-R-L + H2O in the cytosol. Methionine oxidation 2 (spontaneous), no gene assigned.
- metsox-R-L + Reduced thioredoxin -> H2O + Oxidized thioredoxin + met-L in the cytosol. L-methionine-R-sulfoxide reductase (EC 1.8.4.14), no gene assigned.
- 5-Methyltetrahydrofolate + hcys-L -> H+ + 5,6,7,8-Tetrahydrofolate + met-L in the cytosol. Methionine synthase (EC 2.1.1.13), no gene assigned.
- H2O + (2R,4S)-2-methyl-2,4-dihydroxydihydrofuran-3-one -> (2R,4S)-2-methyl-2,3,3,4-tetrahydroxytetrahydrofuran in the cytosol. (2R,4S)-2-methyl-2,3,3,4-tetrahydroxytetrahydrofuran synthesis (spontaneous), no gene assigned.